MCF7_ecModel (SysBioChalmers/EnzymeConstrained_humanModels): Reactions with no subsystem (part 15 of 32)
Organism: Homo sapiens
8118 reactions and 1753 genes.

- pmet_HMR_6560 [cytosol] + 9.6848e-07 prot_Q15735 [extracellular] -> 1D-myo-inositol-1,4-bisphosphate [cytosol] + Pi [cytosol]. (No3), encoded by INPP5J.
- 9.6848e-07 prot_Q15735 [extracellular] + pmet_HMR_6565 [cytosol] -> 1D-myo-inositol-1,3,4-trisphosphate [cytosol] + Pi [cytosol]. (No3), encoded by INPP5J.
- -> prot_Q15738 in the extracellular. prot_Q15738_exchange, encoded by NSDHL.
- -> prot_Q15759 in the extracellular. prot_Q15759_exchange, encoded by MAPK11.
- pmet_HMR_9577 [cytosol] + 0.000283447 prot_Q15759 [extracellular] -> ADP [cytosol] + phosphoprotein [cytosol]. (No265), encoded by MAPK11.
- -> prot_Q15800 in the extracellular. prot_Q15800_exchange, encoded by MSMO1.
- pmet_HMR_1490 [cytosol] + 1.17702e-05 prot_Q15800 [extracellular] -> 4alpha-hydroxymethyl-4beta-methyl-5alpha-cholesta-8,24-dien-3beta-ol [cytosol] + H2O [cytosol] + NADP+ [cytosol]. (No1), encoded by MSMO1.
- 1.17702e-05 prot_Q15800 [extracellular] + pmet_HMR_1493 [cytosol] -> 4alpha-formyl-4beta-methyl-5alpha-cholesta-8,24-dien-3beta-ol [cytosol] + 2 H2O [cytosol] + NADP+ [cytosol]. (No1), encoded by MSMO1.
- 1.17702e-05 prot_Q15800 [extracellular] + pmet_HMR_1494 [cytosol] -> 4alpha-carboxy-4beta-methyl-5alpha-cholesta-8,24-dien-3beta-ol [cytosol] + H2O [cytosol] + NADP+ [cytosol]. (No1), encoded by MSMO1.
- 1.17702e-05 prot_Q15800 [extracellular] + pmet_HMR_1502 [cytosol] -> 4alpha-hydroxymethyl-5alpha-cholesta-8,24-dien-3beta-ol [cytosol] + H2O [cytosol] + NADP+ [cytosol]. (No1), encoded by MSMO1.
- 1.17702e-05 prot_Q15800 [extracellular] + pmet_HMR_1503 [cytosol] -> 4alpha-formyl-5alpha-cholesta-8,24-dien-3beta-ol [cytosol] + 2 H2O [cytosol] + NADP+ [cytosol]. (No1), encoded by MSMO1.
- 1.17702e-05 prot_Q15800 [extracellular] + pmet_HMR_1504 [cytosol] -> 4alpha-carboxy-5alpha-cholesta-8,24-dien-3beta-ol [cytosol] + H2O [cytosol] + NADP+ [cytosol]. (No1), encoded by MSMO1.
- 1.17702e-05 prot_Q15800 [extracellular] + pmet_HMR_1543 [cytosol] -> 4alpha-hydroxymethyl-4beta-methyl-5alpha-cholesta-8-en-3beta-ol [cytosol] + H2O [cytosol] + NADP+ [cytosol]. (No1), encoded by MSMO1.
- 1.17702e-05 prot_Q15800 [extracellular] + pmet_HMR_1544 [cytosol] -> 4alpha-formyl-4beta-methyl-5alpha-cholesta-8-en-3beta-ol [cytosol] + 2 H2O [cytosol] + NADP+ [cytosol]. (No1), encoded by MSMO1.
- 1.17702e-05 prot_Q15800 [extracellular] + pmet_HMR_1545 [cytosol] -> 4alpha-carboxy-4beta-methyl-5alpha-cholesta-8-en-3beta-ol [cytosol] + H2O [cytosol] + NADP+ [cytosol]. (No1), encoded by MSMO1.
- 1.17702e-05 prot_Q15800 [extracellular] + pmet_HMR_1548 [cytosol] -> 4alpha-hydroxymethyl-5alpha-cholesta-8-en-3beta-ol [cytosol] + H2O [cytosol] + NADP+ [cytosol]. (No1), encoded by MSMO1.
- 1.17702e-05 prot_Q15800 [extracellular] + pmet_HMR_1549 [cytosol] -> 4alpha-formyl-5alpha-cholesta-8-en-3beta-ol [cytosol] + 2 H2O [cytosol] + NADP+ [cytosol]. (No1), encoded by MSMO1.
- 1.17702e-05 prot_Q15800 [extracellular] + pmet_HMR_1550 [cytosol] -> 4alpha-carboxy-5alpha-cholesta-8-en-3beta-ol [cytosol] + H2O [cytosol] + NADP+ [cytosol]. (No1), encoded by MSMO1.
- -> prot_Q15831 in the extracellular. prot_Q15831_exchange, encoded by STK11.
- pmet_HMR_9577 [cytosol] + 1.73611 prot_Q15831 [extracellular] -> ADP [cytosol] + phosphoprotein [cytosol]. (No117), encoded by STK11.
- -> prot_Q15904 in the extracellular. prot_Q15904_exchange, encoded by ATP6AP1.
- pmet_HMR_6916 [mitochondria] + 1.16713e-06 prot_Q15904 [extracellular] -> ATP [mitochondria] + 4 H+ [mitochondria] + H2O [mitochondria]. (No18), encoded by ATP6AP1.
- -> prot_Q16134 in the extracellular. prot_Q16134_exchange, encoded by ETFDH.
- pmet_HMR_6911 [mitochondria] + 3.4125e-06 prot_Q16134 [extracellular] -> FAD [mitochondria] + ubiquinol [mitochondria]. (No4), encoded by ETFDH.
- 3.4125e-06 prot_Q16134 [extracellular] + pmet_HMR_6911_REV [mitochondria] -> FADH2 [mitochondria] + ubiquinone [mitochondria]. (reversible) (No4), encoded by ETFDH.
- -> prot_Q16222 in the extracellular. prot_Q16222_exchange, encoded by UAP1.
- pmet_HMR_4158 [cytosol] + 7.86906e-05 prot_Q16222 [extracellular] -> PPi [cytosol] + UDP-N-acetylglucosamine [cytosol]. (No1), encoded by UAP1.
- -> prot_Q16512 in the extracellular. prot_Q16512_exchange, encoded by PKN1.
- pmet_HMR_9577 [cytosol] + 2.80584e-05 prot_Q16512 [extracellular] -> ADP [cytosol] + phosphoprotein [cytosol]. (No124), encoded by PKN1.
- -> prot_Q16513 in the extracellular. prot_Q16513_exchange, encoded by PKN2.
- pmet_HMR_9577 [cytosol] + 2.80584e-05 prot_Q16513 [extracellular] -> ADP [cytosol] + phosphoprotein [cytosol]. (No25), encoded by PKN2.
- -> prot_Q16539 in the extracellular. prot_Q16539_exchange, encoded by MAPK14.
- pmet_HMR_9577 [cytosol] + 0.000283447 prot_Q16539 [extracellular] -> ADP [cytosol] + phosphoprotein [cytosol]. (No95), encoded by MAPK14.
- -> prot_Q16584 in the extracellular. prot_Q16584_exchange, encoded by MAP3K11.
- pmet_HMR_9577 [cytosol] + 0.00106838 prot_Q16584 [extracellular] -> ADP [cytosol] + phosphoprotein [cytosol]. (No242), encoded by MAP3K11.
- -> prot_Q16595 in the extracellular. prot_Q16595_exchange, encoded by FXN.
- pmet_HMR_3991 + 0.00220022 prot_Q16595 -> 4 Fe3+ + 2 H2O in the extracellular. (No2), encoded by FXN.
- -> prot_Q16620 in the extracellular. prot_Q16620_exchange, encoded by NTRK2.
- pmet_HMR_7617 [cytosol] + 5.05051e-06 prot_Q16620 [extracellular] -> tyrosine-phosphate [cytosol] + ADP [cytosol]. (No41), encoded by NTRK2.
- -> prot_Q16635 in the extracellular. prot_Q16635_exchange, encoded by TAFAZZIN.
- pmet_HMR_0158 [mitochondria] + 5.04134e-07 prot_Q16635 [extracellular] -> butyryl-CoA [cytosol] + L-carnitine [mitochondria]. (No2), encoded by TAFAZZIN.
- 5.04134e-07 prot_Q16635 [extracellular] + pmet_HMR_0158_REV [cytosol] -> butyryl-CoA [mitochondria] + L-carnitine [cytosol]. (reversible) (No2), encoded by TAFAZZIN.
- -> prot_Q16644 in the extracellular. prot_Q16644_exchange, encoded by MAPKAPK3.
- pmet_HMR_9577 [cytosol] + 1.73611 prot_Q16644 [extracellular] -> ADP [cytosol] + phosphoprotein [cytosol]. (No105), encoded by MAPKAPK3.
- -> prot_Q16659 in the extracellular. prot_Q16659_exchange, encoded by MAPK6.
- pmet_HMR_9577 [cytosol] + 0.000283447 prot_Q16659 [extracellular] -> ADP [cytosol] + phosphoprotein [cytosol]. (No32), encoded by MAPK6.
- -> prot_Q16667 in the extracellular. prot_Q16667_exchange, encoded by CDKN3.
- pmet_HMR_7618 [cytosol] + 1.07666e-06 prot_Q16667 [extracellular] -> L-tyrosine [cytosol] + Pi [cytosol]. (No13), encoded by CDKN3.
- 1.07666e-06 prot_Q16667 [extracellular] + pmet_HMR_9578 [cytosol] -> [protein] [cytosol] + Pi [cytosol]. (No11), encoded by CDKN3.
- -> prot_Q16678 in the extracellular. prot_Q16678_exchange, encoded by CYP1B1.
- pmet_HMR_8566 [cytosol] + 2.17865e-05 prot_Q16678 [extracellular] -> 6-hydroxymelatonin [cytosol] + H2O [cytosol] + NADP+ [cytosol]. (No1), encoded by CYP1B1.
- 2.17865e-05 prot_Q16678 [extracellular] + pmet_HMR_7940 [endoplasmic reticulum] -> estrone [endoplasmic reticulum] + formate [endoplasmic reticulum] + 2 H2O [endoplasmic reticulum] + NADP+ [endoplasmic reticulum]. (No3), encoded by CYP1B1.
- 2.17865e-05 prot_Q16678 [extracellular] + pmet_HMR_7941 [endoplasmic reticulum] -> estradiol-17beta [endoplasmic reticulum] + formate [endoplasmic reticulum] + 2 H2O [endoplasmic reticulum] + NADP+ [endoplasmic reticulum]. (No3), encoded by CYP1B1.
- 2.17865e-05 prot_Q16678 [extracellular] + pmet_HMR_6657 [cytosol] -> 18-hydroxy-all-trans-retinoate [cytosol] + H2O [cytosol] + NADP+ [cytosol]. (No3), encoded by CYP1B1.
- 2.17865e-05 prot_Q16678 [extracellular] + pmet_HMR_6658 [endoplasmic reticulum] -> 18-hydroxy-all-trans-retinoate [endoplasmic reticulum] + H2O [endoplasmic reticulum] + NADP+ [endoplasmic reticulum]. (No3), encoded by CYP1B1.
- 2.26943e-06 prot_Q16678 [extracellular] + pmet_HMR_4548 [cytosol] -> hydroxide [cytosol] + melatonin [cytosol]. (No1), encoded by CYP1B1.
- 2.26943e-06 prot_Q16678 [extracellular] + pmet_HMR_4548_REV [cytosol] -> 6-hydroxymelatonin [cytosol] + H+ [cytosol]. (reversible) (No1), encoded by CYP1B1.
- -> prot_Q16690 in the extracellular. prot_Q16690_exchange, encoded by DUSP5.
- pmet_HMR_7618 [cytosol] + 1.07666e-06 prot_Q16690 [extracellular] -> L-tyrosine [cytosol] + Pi [cytosol]. (No31), encoded by DUSP5.
- 1.07666e-06 prot_Q16690 [extracellular] + pmet_HMR_9578 [cytosol] -> [protein] [cytosol] + Pi [cytosol]. (No34), encoded by DUSP5.
- -> prot_Q16698 in the extracellular. prot_Q16698_exchange, encoded by DECR1.
- pmet_HMR_3446 [mitochondria] + 2.92398e-05 prot_Q16698 [extracellular] -> NADP+ [mitochondria] + trans-3-cis-8,11,14-eicosatetraenoyl-CoA [mitochondria]. (No1), encoded by DECR1.
- 2.92398e-05 prot_Q16698 [extracellular] + pmet_HMR_3457 [mitochondria] -> (3Z,7Z,10Z)-hexadecatrienoyl-CoA [mitochondria] + NADP+ [mitochondria]. (No1), encoded by DECR1.
- 2.92398e-05 prot_Q16698 [extracellular] + pmet_HMR_3461 [peroxisome] -> NADP+ [peroxisome] + trans-3-cis-8,11,14-eicosatetraenoyl-CoA [peroxisome]. (No1), encoded by DECR1.
- 2.92398e-05 prot_Q16698 [extracellular] + pmet_HMR_3471 [peroxisome] -> (3Z,7Z,10Z)-hexadecatrienoyl-CoA [peroxisome] + NADP+ [peroxisome]. (No1), encoded by DECR1.
- 6.40937e-05 prot_Q16698 [extracellular] + pmet_HMR_3322 [peroxisome] -> H+ [peroxisome] + NADH [peroxisome] + trans-3-decenoyl-CoA [peroxisome]. (No1), encoded by DECR1.
- 6.40937e-05 prot_Q16698 [extracellular] + pmet_HMR_3296 [mitochondria] -> H+ [mitochondria] + NADH [mitochondria] + trans-3-decenoyl-CoA [mitochondria]. (No1), encoded by DECR1.
- 6.40937e-05 prot_Q16698 [extracellular] + pmet_HMR_6433 [mitochondria] -> 9-carboxy-alpha-tocotrienol [mitochondria] + acetyl-CoA [mitochondria] + AMP [mitochondria] + H2O2 [mitochondria] + NADH [mitochondria] + PPi [mitochondria]. (No7), encoded by DECR1.
- 6.40937e-05 prot_Q16698 [extracellular] + pmet_HMR_6435 [mitochondria] -> 5-carboxy-alpha-chromanol [mitochondria] + acetyl-CoA [mitochondria] + AMP [mitochondria] + H2O2 [mitochondria] + NADH [mitochondria] + PPi [mitochondria]. (No7), encoded by DECR1.
- 6.40937e-05 prot_Q16698 [extracellular] + pmet_HMR_6448 [mitochondria] -> 9-carboxy-gamma-tocotrienol [mitochondria] + acetyl-CoA [mitochondria] + AMP [mitochondria] + H2O2 [mitochondria] + NADH [mitochondria] + PPi [mitochondria]. (No7), encoded by DECR1.
- 6.40937e-05 prot_Q16698 [extracellular] + pmet_HMR_6451 [mitochondria] -> 5-carboxy-gamma-chromanol [mitochondria] + acetyl-CoA [mitochondria] + AMP [mitochondria] + H2O2 [mitochondria] + NADH [mitochondria] + PPi [mitochondria]. (No7), encoded by DECR1.
- 6.40937e-05 prot_Q16698 [extracellular] + pmet_HMR_3457_REV [mitochondria] -> (2E,4Z,7Z,10Z)-hexadecatetraenoyl-CoA [mitochondria] + H+ [mitochondria] + NADPH [mitochondria]. (reversible) (No1), encoded by DECR1.
- 6.40937e-05 prot_Q16698 [extracellular] + pmet_HMR_3471_REV [peroxisome] -> (2E,4Z,7Z,10Z)-hexadecatetraenoyl-CoA [peroxisome] + H+ [peroxisome] + NADPH [peroxisome]. (reversible) (No1), encoded by DECR1.
- -> prot_Q16718 in the extracellular. prot_Q16718_exchange, encoded by NDUFA5.
- pmet_HMR_6921 [mitochondria] + 2.37417e-07 prot_Q16718 [extracellular] -> 4 H+ [cytosol] + NAD+ [mitochondria] + ubiquinol [mitochondria]. (No14), encoded by NDUFA5.
- -> prot_Q16719 in the extracellular. prot_Q16719_exchange, encoded by KYNU.
- -> prot_Q16739 in the extracellular. prot_Q16739_exchange, encoded by UGCG.
- -> prot_Q16760 in the extracellular. prot_Q16760_exchange, encoded by DGKD.
- pmet_HMR_0604 [cytosol] + 1.20773e-05 prot_Q16760 [extracellular] -> ADP [cytosol] + phosphatidate-LD-TAG pool [cytosol]. (No2), encoded by DGKD.
- -> prot_Q16762 in the extracellular. prot_Q16762_exchange, encoded by TST.
- pmet_HMR_6515 [cytosol] + 5.17101e-05 prot_Q16762 [extracellular] -> pyruvate [cytosol] + thiosulfate [cytosol]. (No2), encoded by TST.
- -> prot_Q16773 in the extracellular. prot_Q16773_exchange, encoded by KYAT1.
- 6.31313e-07 prot_Q16773 [extracellular] + pmet_HMR_4246 [cytosol] -> glutamate [cytosol] + H2O [cytosol] + xanthurenate [cytosol]. (No3), encoded by KYAT1.
- 6.31313e-07 prot_Q16773 [extracellular] + pmet_HMR_4246_REV [cytosol] -> 3-hydroxy-L-kynurenine [cytosol] + AKG [cytosol]. (reversible) (No3), encoded by KYAT1.
- -> prot_Q16774 in the extracellular. prot_Q16774_exchange, encoded by GUK1.
- -> prot_Q16775 in the extracellular. prot_Q16775_exchange, encoded by HAGH.
- pmet_HMR_3857 [cytosol] + 1.59642e-07 prot_Q16775 [extracellular] -> D-lactate [cytosol] + GSH [cytosol]. (No1), encoded by HAGH.
- 1.59642e-07 prot_Q16775 [extracellular] + pmet_HMR_8511 [mitochondria] -> D-lactate [mitochondria] + GSH [mitochondria]. (No1), encoded by HAGH.
- -> prot_Q16795 in the extracellular. prot_Q16795_exchange, encoded by NDUFA9.
- pmet_HMR_6921 [mitochondria] + 2.37417e-07 prot_Q16795 [extracellular] -> 4 H+ [cytosol] + NAD+ [mitochondria] + ubiquinol [mitochondria]. (No17), encoded by NDUFA9.
- -> prot_Q16816 in the extracellular. prot_Q16816_exchange, encoded by PHKG1.
- pmet_HMR_9488 [cytosol] + 1.14548e-05 prot_Q16816 [extracellular] -> [phosphorylase A] [cytosol] + 4 ADP [cytosol]. (No5), encoded by PHKG1.
- -> prot_Q16822 in the extracellular. prot_Q16822_exchange, encoded by PCK2.
- -> prot_Q16825 in the extracellular. prot_Q16825_exchange, encoded by PTPN21.
- pmet_HMR_7618 [cytosol] + 1.07666e-06 prot_Q16825 [extracellular] -> L-tyrosine [cytosol] + Pi [cytosol]. (No4), encoded by PTPN21.
- -> prot_Q16829 in the extracellular. prot_Q16829_exchange, encoded by DUSP7.
- pmet_HMR_7618 [cytosol] + 1.07666e-06 prot_Q16829 [extracellular] -> L-tyrosine [cytosol] + Pi [cytosol]. (No47), encoded by DUSP7.
- 1.07666e-06 prot_Q16829 [extracellular] + pmet_HMR_9578 [cytosol] -> [protein] [cytosol] + Pi [cytosol]. (No46), encoded by DUSP7.
- -> prot_Q16831 in the extracellular. prot_Q16831_exchange, encoded by UPP1.
- -> prot_Q16836 in the extracellular. prot_Q16836_exchange, encoded by HADH.
- pmet_HMR_3166 [mitochondria] + 1.52877e-07 prot_Q16836 [extracellular] -> acetoacetyl-CoA [mitochondria] + H+ [mitochondria] + NADH [mitochondria]. (No3), encoded by HADH.
- 1.52877e-07 prot_Q16836 [extracellular] + pmet_HMR_3757 [mitochondria] -> 2-methyl-3-oxopropanoate [mitochondria] + H+ [mitochondria] + NADH [mitochondria]. (No3), encoded by HADH.
- 1.52877e-07 prot_Q16836 [extracellular] + pmet_HMR_3823 [mitochondria] -> 2-methylacetoacetyl-CoA [mitochondria] + H+ [mitochondria] + NADH [mitochondria]. (No2), encoded by HADH.
- 1.52877e-07 prot_Q16836 [extracellular] + pmet_HMR_3450 [mitochondria] -> 3-oxo-dihomo-gamma-linolenoyl-CoA [mitochondria] + H+ [mitochondria] + NADH [mitochondria]. (No3), encoded by HADH.
- 1.52877e-07 prot_Q16836 [extracellular] + pmet_HMR_3454 [mitochondria] -> 3-oxo-(6Z,9Z,12Z)-octadecatrienoyl-CoA [mitochondria] + H+ [mitochondria] + NADH [mitochondria]. (No3), encoded by HADH.
- 1.52877e-07 prot_Q16836 [extracellular] + pmet_HMR_3109 [mitochondria] -> 3-oxodocosanoyl-CoA [mitochondria] + H+ [mitochondria] + NADH [mitochondria]. (No3), encoded by HADH.
- 1.52877e-07 prot_Q16836 [extracellular] + pmet_HMR_3113 [mitochondria] -> 3-oxoeicosanoyl-CoA [mitochondria] + H+ [mitochondria] + NADH [mitochondria]. (No3), encoded by HADH.
- 1.52877e-07 prot_Q16836 [extracellular] + pmet_HMR_3117 [mitochondria] -> 3-oxooctadecanoyl-CoA [mitochondria] + H+ [mitochondria] + NADH [mitochondria]. (No3), encoded by HADH.
- 1.52877e-07 prot_Q16836 [extracellular] + pmet_HMR_3123 [mitochondria] -> 3-oxopalmitoyl-CoA [mitochondria] + H+ [mitochondria] + NADH [mitochondria]. (No3), encoded by HADH.
- 1.52877e-07 prot_Q16836 [extracellular] + pmet_HMR_3130 [mitochondria] -> 3-oxotetradecanoyl-CoA [mitochondria] + H+ [mitochondria] + NADH [mitochondria]. (No3), encoded by HADH.
- 1.52877e-07 prot_Q16836 [extracellular] + pmet_HMR_3137 [mitochondria] -> 3-oxododecanoyl-CoA [mitochondria] + H+ [mitochondria] + NADH [mitochondria]. (No3), encoded by HADH.
- 1.52877e-07 prot_Q16836 [extracellular] + pmet_HMR_3144 [mitochondria] -> 3-oxodecanoyl-CoA [mitochondria] + H+ [mitochondria] + NADH [mitochondria]. (No3), encoded by HADH.
- 1.52877e-07 prot_Q16836 [extracellular] + pmet_HMR_3151 [mitochondria] -> 3-oxooctanoyl-CoA [mitochondria] + H+ [mitochondria] + NADH [mitochondria]. (No3), encoded by HADH.
- 1.52877e-07 prot_Q16836 [extracellular] + pmet_HMR_3158 [mitochondria] -> 3-oxohexanoyl-CoA [mitochondria] + H+ [mitochondria] + NADH [mitochondria]. (No3), encoded by HADH.
- 9.17263e-07 prot_Q16836 [extracellular] + pmet_HMR_3398 [mitochondria] -> 7 acetyl-CoA [mitochondria] + 5 FADH2 [mitochondria] + 6 H+ [mitochondria] + 6 NADH [mitochondria]. (No8), encoded by HADH.
- 1.22302e-06 prot_Q16836 [extracellular] + pmet_HMR_3406 [mitochondria] -> 9 acetyl-CoA [mitochondria] + 7 FADH2 [mitochondria] + 8 H+ [mitochondria] + 8 NADH [mitochondria]. (No8), encoded by HADH.
- 1.22302e-06 prot_Q16836 [extracellular] + pmet_HMR_3407 [mitochondria] -> 9 acetyl-CoA [mitochondria] + 7 FADH2 [mitochondria] + 8 H+ [mitochondria] + 8 NADH [mitochondria]. (No8), encoded by HADH.
- 1.22302e-06 prot_Q16836 [extracellular] + pmet_HMR_3408 [mitochondria] -> 9 acetyl-CoA [mitochondria] + 7 FADH2 [mitochondria] + 8 H+ [mitochondria] + 8 NADH [mitochondria]. (No8), encoded by HADH.
- 1.22302e-06 prot_Q16836 [extracellular] + pmet_HMR_3409 [mitochondria] -> 9 acetyl-CoA [mitochondria] + 6 FADH2 [mitochondria] + 8 H+ [mitochondria] + 8 NADH [mitochondria]. (No8), encoded by HADH.
- 1.37589e-06 prot_Q16836 [extracellular] + pmet_HMR_3411 [mitochondria] -> 10 acetyl-CoA [mitochondria] + 8 FADH2 [mitochondria] + 9 H+ [mitochondria] + 9 NADH [mitochondria]. (No8), encoded by HADH.
- 1.37589e-06 prot_Q16836 [extracellular] + pmet_HMR_3413 [mitochondria] -> 10 acetyl-CoA [mitochondria] + 7 FADH2 [mitochondria] + 9 H+ [mitochondria] + 9 NADH [mitochondria]. (No8), encoded by HADH.
- 1.37589e-06 prot_Q16836 [extracellular] + pmet_HMR_3414 [mitochondria] -> 10 acetyl-CoA [mitochondria] + 6 FADH2 [mitochondria] + 9 H+ [mitochondria] + 9 NADH [mitochondria]. (No8), encoded by HADH.
- 1.52877e-06 prot_Q16836 [extracellular] + pmet_HMR_3416 [mitochondria] -> 11 acetyl-CoA [mitochondria] + 9 FADH2 [mitochondria] + 10 H+ [mitochondria] + 10 NADH [mitochondria]. (No8), encoded by HADH.
- 1.52877e-06 prot_Q16836 [extracellular] + pmet_HMR_3421 [mitochondria] -> 11 acetyl-CoA [mitochondria] + 6 FADH2 [mitochondria] + 10 H+ [mitochondria] + 10 NADH [mitochondria]. (No8), encoded by HADH.
- 1.52877e-06 prot_Q16836 [extracellular] + pmet_HMR_3422 [mitochondria] -> 11 acetyl-CoA [mitochondria] + 5 FADH2 [mitochondria] + 10 H+ [mitochondria] + 10 NADH [mitochondria]. (No8), encoded by HADH.
- 1.37589e-06 prot_Q16836 [extracellular] + pmet_HMR_3423 [mitochondria] -> 10 acetyl-CoA [mitochondria] + 7 FADH2 [mitochondria] + 9 H+ [mitochondria] + 9 NADH [mitochondria]. (No8), encoded by HADH.
- 1.52877e-06 prot_Q16836 [extracellular] + pmet_HMR_3424 [mitochondria] -> 11 acetyl-CoA [mitochondria] + 8 FADH2 [mitochondria] + 10 H+ [mitochondria] + 10 NADH [mitochondria]. (No8), encoded by HADH.
- 1.52877e-06 prot_Q16836 [extracellular] + pmet_HMR_3425 [mitochondria] -> 11 acetyl-CoA [mitochondria] + 7 FADH2 [mitochondria] + 10 H+ [mitochondria] + 10 NADH [mitochondria]. (No8), encoded by HADH.
- 1.22302e-06 prot_Q16836 [extracellular] + pmet_HMR_3426 [mitochondria] -> 9 acetyl-CoA [mitochondria] + 5 FADH2 [mitochondria] + 8 H+ [mitochondria] + 8 NADH [mitochondria]. (No8), encoded by HADH.
- 1.22302e-06 prot_Q16836 [extracellular] + pmet_HMR_9719 [mitochondria] -> 9 acetyl-CoA [mitochondria] + 4 FADH2 [mitochondria] + 8 H+ [mitochondria] + 8 NADH [mitochondria]. (No8), encoded by HADH.
- 1.37589e-06 prot_Q16836 [extracellular] + pmet_HMR_3427 [mitochondria] -> 10 acetyl-CoA [mitochondria] + 5 FADH2 [mitochondria] + 9 H+ [mitochondria] + 9 NADH [mitochondria]. (No8), encoded by HADH.
- 1.37589e-06 prot_Q16836 [extracellular] + pmet_HMR_3428 [mitochondria] -> 10 acetyl-CoA [mitochondria] + 4 FADH2 [mitochondria] + 9 H+ [mitochondria] + 9 NADH [mitochondria]. (No8), encoded by HADH.
- 1.52877e-06 prot_Q16836 [extracellular] + pmet_HMR_3429 [mitochondria] -> 11 acetyl-CoA [mitochondria] + 5 FADH2 [mitochondria] + 10 H+ [mitochondria] + 10 NADH [mitochondria]. (No8), encoded by HADH.
- 1.52877e-06 prot_Q16836 [extracellular] + pmet_HMR_3430 [mitochondria] -> 11 acetyl-CoA [mitochondria] + 4 FADH2 [mitochondria] + 10 H+ [mitochondria] + 10 NADH [mitochondria]. (No8), encoded by HADH.
- 1.37589e-06 prot_Q16836 [extracellular] + pmet_HMR_3431 [mitochondria] -> 10 acetyl-CoA [mitochondria] + 6 FADH2 [mitochondria] + 9 H+ [mitochondria] + 9 NADH [mitochondria]. (No8), encoded by HADH.
- 1.52877e-06 prot_Q16836 [extracellular] + pmet_HMR_3432 [mitochondria] -> 11 acetyl-CoA [mitochondria] + 7 FADH2 [mitochondria] + 10 H+ [mitochondria] + 10 NADH [mitochondria]. (No8), encoded by HADH.
- 1.52877e-06 prot_Q16836 [extracellular] + pmet_HMR_3433 [mitochondria] -> 11 acetyl-CoA [mitochondria] + 6 FADH2 [mitochondria] + 10 H+ [mitochondria] + 10 NADH [mitochondria]. (No8), encoded by HADH.
- 1.52877e-07 prot_Q16836 [extracellular] + pmet_HMR_3172 [mitochondria] -> 3-oxoheneicosanoyl-CoA [mitochondria] + H+ [mitochondria] + NADH [mitochondria]. (No3), encoded by HADH.
- 1.52877e-07 prot_Q16836 [extracellular] + pmet_HMR_3176 [mitochondria] -> 3-oxononadecanoyl-CoA [mitochondria] + H+ [mitochondria] + NADH [mitochondria]. (No3), encoded by HADH.
- 1.52877e-07 prot_Q16836 [extracellular] + pmet_HMR_3180 [mitochondria] -> 3-oxoheptadecanoyl-CoA [mitochondria] + H+ [mitochondria] + NADH [mitochondria]. (No3), encoded by HADH.
- 1.52877e-07 prot_Q16836 [extracellular] + pmet_HMR_3184 [mitochondria] -> 3-oxopentadecanoyl-CoA [mitochondria] + H+ [mitochondria] + NADH [mitochondria]. (No3), encoded by HADH.
- 1.52877e-07 prot_Q16836 [extracellular] + pmet_HMR_3188 [mitochondria] -> 3-oxotridecanoyl-CoA [mitochondria] + H+ [mitochondria] + NADH [mitochondria]. (No3), encoded by HADH.
- 1.52877e-07 prot_Q16836 [extracellular] + pmet_HMR_3192 [mitochondria] -> 3-oxoundecanoyl-CoA [mitochondria] + H+ [mitochondria] + NADH [mitochondria]. (No3), encoded by HADH.
- 1.52877e-07 prot_Q16836 [extracellular] + pmet_HMR_3196 [mitochondria] -> 3-oxononanoyl-CoA [mitochondria] + H+ [mitochondria] + NADH [mitochondria]. (No3), encoded by HADH.
- 1.52877e-07 prot_Q16836 [extracellular] + pmet_HMR_3200 [mitochondria] -> 3-oxoheptanoyl-CoA [mitochondria] + H+ [mitochondria] + NADH [mitochondria]. (No3), encoded by HADH.
- 1.52877e-07 prot_Q16836 [extracellular] + pmet_HMR_3204 [mitochondria] -> 3-oxopentanoyl-CoA [mitochondria] + H+ [mitochondria] + NADH [mitochondria]. (No3), encoded by HADH.
- 1.52877e-07 prot_Q16836 [extracellular] + pmet_HMR_3242 [mitochondria] -> 3-oxo-13-cis-eicosenoyl-CoA [mitochondria] + H+ [mitochondria] + NADH [mitochondria]. (No3), encoded by HADH.
- 1.52877e-07 prot_Q16836 [extracellular] + pmet_HMR_3246 [mitochondria] -> 3-oxo-11-cis-octadecenoyl-CoA [mitochondria] + H+ [mitochondria] + NADH [mitochondria]. (No3), encoded by HADH.
- 1.52877e-07 prot_Q16836 [extracellular] + pmet_HMR_3254 [mitochondria] -> 3-oxopalmitoleoyl-CoA [mitochondria] + H+ [mitochondria] + NADH [mitochondria]. (No3), encoded by HADH.
- 1.52877e-07 prot_Q16836 [extracellular] + pmet_HMR_3262 [mitochondria] -> 3-oxomyrist-7-enoyl-CoA [mitochondria] + H+ [mitochondria] + NADH [mitochondria]. (No3), encoded by HADH.
- -> prot_Q16842 in the extracellular. prot_Q16842_exchange, encoded by ST3GAL2.
- pmet_HMR_0817 [cytosol] + 8.68056e-06 prot_Q16842 [extracellular] -> CMP [cytosol] + GM1b [cytosol]. (No3), encoded by ST3GAL2.
- 8.68056e-06 prot_Q16842 [extracellular] + pmet_HMR_0837 [cytosol] -> CMP [cytosol] + GD1a [cytosol]. (No3), encoded by ST3GAL2.
- 8.68056e-06 prot_Q16842 [extracellular] + pmet_HMR_0844 [cytosol] -> CMP [cytosol] + GT1b [cytosol]. (No3), encoded by ST3GAL2.
- -> prot_Q16850 in the extracellular. prot_Q16850_exchange, encoded by CYP51A1.
- -> prot_Q16851 in the extracellular. prot_Q16851_exchange, encoded by UGP2.
- -> prot_Q16854 in the extracellular. prot_Q16854_exchange, encoded by DGUOK.
- -> prot_Q16864 in the extracellular. prot_Q16864_exchange, encoded by ATP6V1F.
- pmet_HMR_6916 [mitochondria] + 1.16713e-06 prot_Q16864 [extracellular] -> ATP [mitochondria] + 4 H+ [mitochondria] + H2O [mitochondria]. (No71), encoded by ATP6V1F.
- -> prot_Q16873 in the extracellular. prot_Q16873_exchange, encoded by LTC4S.
- -> prot_Q16875 in the extracellular. prot_Q16875_exchange, encoded by PFKFB3.
- pmet_HMR_4297 [cytosol] + 0.00198413 prot_Q16875 [extracellular] -> ADP [cytosol] + fructose-2,6-bisphosphate [cytosol]. (No3), encoded by PFKFB3.
- 0.000621427 prot_Q16875 [extracellular] + pmet_HMR_4706 [cytosol] -> fructose-6-phosphate [cytosol] + Pi [cytosol]. (No5), encoded by PFKFB3.
- -> prot_Q16877 in the extracellular. prot_Q16877_exchange, encoded by PFKFB4.
- pmet_HMR_4297 [cytosol] + 0.00198413 prot_Q16877 [extracellular] -> ADP [cytosol] + fructose-2,6-bisphosphate [cytosol]. (No1), encoded by PFKFB4.
- 0.000621427 prot_Q16877 [extracellular] + pmet_HMR_4706 [cytosol] -> fructose-6-phosphate [cytosol] + Pi [cytosol]. (No3), encoded by PFKFB4.
- -> prot_Q16878 in the extracellular. prot_Q16878_exchange, encoded by CDO1.
- -> prot_Q16881 in the extracellular. prot_Q16881_exchange, encoded by TXNRD1.
- pmet_HMR_3931 [cytosol] + 8.34168e-06 prot_Q16881 [extracellular] -> NADP+ [cytosol] + thioredoxin [cytosol]. (No3), encoded by TXNRD1.
- 8.34168e-06 prot_Q16881 [extracellular] + pmet_HMR_8482 [mitochondria] -> NADP+ [mitochondria] + thioredoxin [mitochondria]. (No3), encoded by TXNRD1.
- 8.34168e-06 prot_Q16881 [extracellular] + pmet_HMR_3995 [cytosol] -> 2 cysteine [cytosol] + NADP+ [cytosol]. (No3), encoded by TXNRD1.
- 5.96474e-06 prot_Q16881 [extracellular] + pmet_HMR_0025 [nucleus] -> activation-ppara [cytosol]. (No9), encoded by TXNRD1.
- 5.96474e-06 prot_Q16881 [extracellular] + pmet_HMR_3995_REV [cytosol] -> cystine [cytosol] + H+ [cytosol] + NADPH [cytosol]. (reversible) (No3), encoded by TXNRD1.
- -> prot_Q2M2I8 in the extracellular. prot_Q2M2I8_exchange, encoded by AAK1.
- pmet_HMR_9577 [cytosol] + 1.73611 prot_Q2M2I8 [extracellular] -> ADP [cytosol] + phosphoprotein [cytosol]. (No113), encoded by AAK1.
- -> prot_Q32M88 in the extracellular. prot_Q32M88_exchange, encoded by PGGHG.
- -> prot_Q32NB8 in the extracellular. prot_Q32NB8_exchange, encoded by PGS1.
- -> prot_Q32ZL2 in the extracellular. prot_Q32ZL2_exchange, encoded by PLPPR5.
- pmet_HMR_6545 [cytosol] + 2.86074e-07 prot_Q32ZL2 [extracellular] -> 1-phosphatidyl-1D-myo-inositol-3-phosphate [cytosol] + Pi [cytosol]. (No8), encoded by PLPPR5.
- 2.86074e-07 prot_Q32ZL2 [extracellular] + pmet_HMR_6547 [cytosol] -> PI pool [cytosol] + Pi [cytosol]. (No8), encoded by PLPPR5.
- 2.86074e-07 prot_Q32ZL2 [extracellular] + pmet_HMR_6557 [cytosol] -> 1-phosphatidyl-1D-myo-inositol-3,4-bisphosphate [cytosol] + Pi [cytosol]. (No8), encoded by PLPPR5.
- 2.86074e-07 prot_Q32ZL2 [extracellular] + pmet_HMR_6591 [cytosol] -> 1-phosphatidyl-1D-myo-inositol-5-phosphate [cytosol] + Pi [cytosol]. (No8), encoded by PLPPR5.
- -> prot_Q3KQV9 in the extracellular. prot_Q3KQV9_exchange, encoded by UAP1L1.
- pmet_HMR_4158 [cytosol] + 1.12007 prot_Q3KQV9 [extracellular] -> PPi [cytosol] + UDP-N-acetylglucosamine [cytosol]. (No2), encoded by UAP1L1.
- -> prot_Q3L8U1 in the extracellular. prot_Q3L8U1_exchange, encoded by CHD9.
- pmet_HMR_6916 [mitochondria] + 8.16993e-06 prot_Q3L8U1 [extracellular] -> ATP [mitochondria] + 4 H+ [mitochondria] + H2O [mitochondria]. (No128), encoded by CHD9.
- -> prot_Q3LIE5 in the extracellular. prot_Q3LIE5_exchange, encoded by ADPRM.
- pmet_HMR_7144 [cytosol] + 7.93651e-06 prot_Q3LIE5 [extracellular] -> AMP [cytosol] + ribose-5-phosphate [cytosol]. (No2), encoded by ADPRM.
- 1.29803e-06 prot_Q3LIE5 [extracellular] + pmet_HMR_8443 [cytosol] -> AMP [cytosol] + glucose-1-phosphate [cytosol]. (No2), encoded by ADPRM.
- -> prot_Q3LXA3 in the extracellular. prot_Q3LXA3_exchange, encoded by TKFC.
- -> prot_Q3SY69 in the extracellular. prot_Q3SY69_exchange, encoded by ALDH1L2.
- -> prot_Q3V5L5 in the extracellular. prot_Q3V5L5_exchange, encoded by MGAT5B.
- pmet_HMR_0926 [cytosol] + 1.37741e-06 prot_Q3V5L5 [extracellular] -> LacCer pool [cytosol] + UDP [cytosol]. (No22), encoded by MGAT5B.
- -> prot_Q495W5 in the extracellular. prot_Q495W5_exchange, encoded by POFUT4.
- pmet_HMR_0926 [cytosol] + 5.46162e-08 prot_Q495W5 [extracellular] -> LacCer pool [cytosol] + UDP [cytosol]. (No31), encoded by POFUT4.
- -> prot_Q4FZB7 in the extracellular. prot_Q4FZB7_exchange, encoded by KMT5B.
- pmet_HMR_6975 [cytosol] + 0.0455373 prot_Q4FZB7 [extracellular] -> N6-methyl-L-lysine [cytosol] + SAH [cytosol]. (No7), encoded by KMT5B.
- 0.0455373 prot_Q4FZB7 [extracellular] + pmet_HMR_6976 [cytosol] -> N6,N6-dimethyl-L-lysine [cytosol] + SAH [cytosol]. (No7), encoded by KMT5B.
- 0.0455373 prot_Q4FZB7 [extracellular] + pmet_HMR_6977 [cytosol] -> N6,N6,N6-trimethyl-L-lysine [cytosol] + SAH [cytosol]. (No7), encoded by KMT5B.
- -> prot_Q4G0N4 in the extracellular. prot_Q4G0N4_exchange, encoded by NADK2.
- pmet_HMR_4269 [cytosol] + 0.000103648 prot_Q4G0N4 [extracellular] -> ADP [cytosol] + NADP+ [cytosol]. (No2), encoded by NADK2.
- -> prot_Q4G0W2 in the extracellular. prot_Q4G0W2_exchange, encoded by DUSP28.
- pmet_HMR_7618 [cytosol] + 1.07666e-06 prot_Q4G0W2 [extracellular] -> L-tyrosine [cytosol] + Pi [cytosol]. (No55), encoded by DUSP8.
- 1.07666e-06 prot_Q4G0W2 [extracellular] + pmet_HMR_9578 [cytosol] -> [protein] [cytosol] + Pi [cytosol]. (No58), encoded by DUSP28.
- -> prot_Q4G176 in the extracellular. prot_Q4G176_exchange, encoded by ACSF3.
- pmet_HMR_6432 [mitochondria] + 4.62963e-05 prot_Q4G176 [extracellular] -> 11-carboxy-alpha-tocotrienol [mitochondria] + AMP [mitochondria] + H2O2 [mitochondria] + NADH [mitochondria] + PPi [mitochondria] + propanoyl-CoA [mitochondria]. (No20), encoded by ACSF3.
- 4.62963e-05 prot_Q4G176 [extracellular] + pmet_HMR_6433 [mitochondria] -> 9-carboxy-alpha-tocotrienol [mitochondria] + acetyl-CoA [mitochondria] + AMP [mitochondria] + H2O2 [mitochondria] + NADH [mitochondria] + PPi [mitochondria]. (No22), encoded by ACSF3.
- 4.62963e-05 prot_Q4G176 [extracellular] + pmet_HMR_6435 [mitochondria] -> 5-carboxy-alpha-chromanol [mitochondria] + acetyl-CoA [mitochondria] + AMP [mitochondria] + H2O2 [mitochondria] + NADH [mitochondria] + PPi [mitochondria]. (No22), encoded by ACSF3.
- 4.62963e-05 prot_Q4G176 [extracellular] + pmet_HMR_6436 [mitochondria] -> 3-carboxy-alpha-chromanol [mitochondria] + AMP [mitochondria] + H2O2 [mitochondria] + NADH [mitochondria] + PPi [mitochondria] + propanoyl-CoA [mitochondria]. (No20), encoded by ACSF3.
- 4.62963e-05 prot_Q4G176 [extracellular] + pmet_HMR_6448 [mitochondria] -> 9-carboxy-gamma-tocotrienol [mitochondria] + acetyl-CoA [mitochondria] + AMP [mitochondria] + H2O2 [mitochondria] + NADH [mitochondria] + PPi [mitochondria]. (No22), encoded by ACSF3.
- 4.62963e-05 prot_Q4G176 [extracellular] + pmet_HMR_6450 [mitochondria] -> 7-carboxy-gamma-tocotrienol [mitochondria] + AMP [mitochondria] + H2O2 [mitochondria] + NADH [mitochondria] + PPi [mitochondria] + propanoyl-CoA [mitochondria]. (No20), encoded by ACSF3.
- 4.62963e-05 prot_Q4G176 [extracellular] + pmet_HMR_6451 [mitochondria] -> 5-carboxy-gamma-chromanol [mitochondria] + acetyl-CoA [mitochondria] + AMP [mitochondria] + H2O2 [mitochondria] + NADH [mitochondria] + PPi [mitochondria]. (No22), encoded by ACSF3.
- 4.62963e-05 prot_Q4G176 [extracellular] + pmet_HMR_6453 [mitochondria] -> AMP [mitochondria] + gamma-carboxyethyl-hydroxychroman [mitochondria] + H2O2 [mitochondria] + NADH [mitochondria] + PPi [mitochondria] + propanoyl-CoA [mitochondria]. (No20), encoded by ACSF3.
- 4.62963e-05 prot_Q4G176 [extracellular] + pmet_HMR_6471 [mitochondria] -> 9-carboxy-gamma-chromanol [mitochondria] + acetyl-CoA [mitochondria] + AMP [mitochondria] + H2O2 [mitochondria] + NADH [mitochondria] + PPi [mitochondria]. (No20), encoded by ACSF3.
- 4.62963e-05 prot_Q4G176 [extracellular] + pmet_HMR_6472 [mitochondria] -> 7-carboxy-gamma-chromanol [mitochondria] + AMP [mitochondria] + H2O2 [mitochondria] + NADH [mitochondria] + PPi [mitochondria] + propanoyl-CoA [mitochondria]. (No20), encoded by ACSF3.
- 4.62963e-05 prot_Q4G176 [extracellular] + pmet_HMR_6473 [mitochondria] -> 5-carboxy-gamma-chromanol [mitochondria] + acetyl-CoA [mitochondria] + AMP [mitochondria] + H2O2 [mitochondria] + NADH [mitochondria] + PPi [mitochondria]. (No20), encoded by ACSF3.
- -> prot_Q4KWH8 in the extracellular. prot_Q4KWH8_exchange, encoded by PLCH1.
- pmet_HMR_6559 [cytosol] + 3.20513e-07 prot_Q4KWH8 [extracellular] -> 1,2-diacylglycerol-LD-TAG pool [cytosol] + D-myo-inositol-1,4,5-trisphosphate [cytosol]. (No2), encoded by PLCH1.
- 3.20513e-07 prot_Q4KWH8 [extracellular] + pmet_HMR_8822 [cytosol] -> 1,2-diacylglycerol-LD-TAG pool [cytosol] + 1D-myo-inositol-1,4-bisphosphate [cytosol]. (No2), encoded by PLCH1.
- 3.20513e-07 prot_Q4KWH8 [extracellular] + pmet_HMR_8832 [cytosol] -> 1,2-diacylglycerol-LD-TAG pool [cytosol] + inositol-1-phosphate [cytosol]. (No2), encoded by PLCH1.
- -> prot_Q4L235 in the extracellular. prot_Q4L235_exchange, encoded by AASDH.
- pmet_HMR_6432 [mitochondria] + 4.62963e-05 prot_Q4L235 [extracellular] -> 11-carboxy-alpha-tocotrienol [mitochondria] + AMP [mitochondria] + H2O2 [mitochondria] + NADH [mitochondria] + PPi [mitochondria] + propanoyl-CoA [mitochondria]. (No15), encoded by AASDH.
- 4.62963e-05 prot_Q4L235 [extracellular] + pmet_HMR_6433 [mitochondria] -> 9-carboxy-alpha-tocotrienol [mitochondria] + acetyl-CoA [mitochondria] + AMP [mitochondria] + H2O2 [mitochondria] + NADH [mitochondria] + PPi [mitochondria]. (No16), encoded by AASDH.
- 4.62963e-05 prot_Q4L235 [extracellular] + pmet_HMR_6435 [mitochondria] -> 5-carboxy-alpha-chromanol [mitochondria] + acetyl-CoA [mitochondria] + AMP [mitochondria] + H2O2 [mitochondria] + NADH [mitochondria] + PPi [mitochondria]. (No16), encoded by AASDH.
- 4.62963e-05 prot_Q4L235 [extracellular] + pmet_HMR_6436 [mitochondria] -> 3-carboxy-alpha-chromanol [mitochondria] + AMP [mitochondria] + H2O2 [mitochondria] + NADH [mitochondria] + PPi [mitochondria] + propanoyl-CoA [mitochondria]. (No15), encoded by AASDH.
- 4.62963e-05 prot_Q4L235 [extracellular] + pmet_HMR_6448 [mitochondria] -> 9-carboxy-gamma-tocotrienol [mitochondria] + acetyl-CoA [mitochondria] + AMP [mitochondria] + H2O2 [mitochondria] + NADH [mitochondria] + PPi [mitochondria]. (No16), encoded by AASDH.
- 4.62963e-05 prot_Q4L235 [extracellular] + pmet_HMR_6450 [mitochondria] -> 7-carboxy-gamma-tocotrienol [mitochondria] + AMP [mitochondria] + H2O2 [mitochondria] + NADH [mitochondria] + PPi [mitochondria] + propanoyl-CoA [mitochondria]. (No15), encoded by AASDH.
- 4.62963e-05 prot_Q4L235 [extracellular] + pmet_HMR_6451 [mitochondria] -> 5-carboxy-gamma-chromanol [mitochondria] + acetyl-CoA [mitochondria] + AMP [mitochondria] + H2O2 [mitochondria] + NADH [mitochondria] + PPi [mitochondria]. (No16), encoded by AASDH.
- 4.62963e-05 prot_Q4L235 [extracellular] + pmet_HMR_6453 [mitochondria] -> AMP [mitochondria] + gamma-carboxyethyl-hydroxychroman [mitochondria] + H2O2 [mitochondria] + NADH [mitochondria] + PPi [mitochondria] + propanoyl-CoA [mitochondria]. (No15), encoded by AASDH.
- 4.62963e-05 prot_Q4L235 [extracellular] + pmet_HMR_6471 [mitochondria] -> 9-carboxy-gamma-chromanol [mitochondria] + acetyl-CoA [mitochondria] + AMP [mitochondria] + H2O2 [mitochondria] + NADH [mitochondria] + PPi [mitochondria]. (No15), encoded by AASDH.
- 4.62963e-05 prot_Q4L235 [extracellular] + pmet_HMR_6472 [mitochondria] -> 7-carboxy-gamma-chromanol [mitochondria] + AMP [mitochondria] + H2O2 [mitochondria] + NADH [mitochondria] + PPi [mitochondria] + propanoyl-CoA [mitochondria]. (No15), encoded by AASDH.
- 4.62963e-05 prot_Q4L235 [extracellular] + pmet_HMR_6473 [mitochondria] -> 5-carboxy-gamma-chromanol [mitochondria] + acetyl-CoA [mitochondria] + AMP [mitochondria] + H2O2 [mitochondria] + NADH [mitochondria] + PPi [mitochondria]. (No15), encoded by AASDH.
- -> prot_Q4LE39 in the extracellular. prot_Q4LE39_exchange, encoded by ARID4B.
- pmet_HMR_5337 [cytosol] + 2.02758e-07 prot_Q4LE39 [extracellular] -> S-[2-carboxy-1-(1H-imidazol-4-yl)ethyl]glutathione [cytosol]. (No2), encoded by ARID4B.
- 2.89352e-08 prot_Q4LE39 [extracellular] + pmet_HMR_5337_REV [cytosol] -> GSH [cytosol] + urocanate [cytosol]. (reversible) (No2), encoded by ARID4B.
- -> prot_Q52WX2 in the extracellular. prot_Q52WX2_exchange, encoded by SBK1.
- pmet_HMR_9577 [cytosol] + 1.73611 prot_Q52WX2 [extracellular] -> ADP [cytosol] + phosphoprotein [cytosol]. (No270), encoded by SBK1.
- -> prot_Q53EU6 in the extracellular. prot_Q53EU6_exchange, encoded by GPAT3.
- pmet_HMR_0486 [cytosol] + 0.0030259 prot_Q53EU6 [extracellular] -> 1-acylglycerol-3P-laur [cytosol] + CoA [cytosol]. (No2), encoded by GPAT3.